One subsystem of 1121115.15 (emmamglass/ProbioticsAndWomensHealth), a genome-scale metabolic model of Blautia wexlerae DSM 19850: 4 reactions and 4 genes.
The model file names no subsystems; reactions are grouped by the subsystem or pathway that their identifiers have in BiGG, VMH, KEGG or MetaCyc, so a group may be only a fragment of its pathway.
The model names genes by KEGG entries, such as blab:EYS05_02130. These are probably homologs, not this organism's own genes.

- 5-Hydroxyindoleacetaldehyde + H2O + NAD <-> 5-Hydroxyindoleacetate + NADH + 2 H+ in the cytosol. 5-Hydroxyindoleacetaldehyde:NAD+ oxidoreductase (EC 1.2.1.3), encoded by blab:EYS05_02130.
- Indoleacetaldehyde + H2O + NAD <-> Indoleacetate + NADH + 2 H+ in the cytosol. Indole-3-acetaldehyde:NAD+ oxidoreductase (EC 1.2.1.3), encoded by blab:EYS05_02130.
- Indole-3-acetamide + H2O -> NH3 + Indoleacetate in the cytosol. Indole Acetamide Hydrolase (EC 3.5.1.4), encoded by lagg:B0E33_10030 or vei:Veis_0353.
- o-Aminomuconate + H2O -> 4-Oxalocrotonate + NH3 in the cytosol. 2-Aminomuconate Aminohydrolase (EC 3.5.99.5), encoded by woc:BA177_12680.

Genes: blab:EYS05_02130, lagg:B0E33_10030, vei:Veis_0353, woc:BA177_12680

Subsystem: Tryptophan metabolism